Pathway: Benzoate degradation - Moraxella sp. K02
KEGG pathway mork00362
Organism: Moraxella sp. K02 (Prokaryotes > Bacteria > other Gammaproteobacteria > Moraxella)
Derived from the reference map by orthology, which does not show that the pathway is active here.
Only part of this genome's gene assignments is listed here.
Class: Metabolism > Xenobiotics biodegradation and metabolism

Reactions:
  Cyclohexane-1-carboxylate => trans-4-Hydroxycyclohexanecarboxylate. Cyclohexane-1-carboxylate + 2 Reduced ferredoxin + Oxygen + 2 H+ <=> trans-4-Hydroxycyclohexanecarboxylate + 2 Oxidized ferredoxin + H2O (R13327, EC 1.14.15.40). Catalysed by ferredoxin, 2Fe-2S: fdx (MOXK02_10300).
  3-Oxoadipyl-CoA => Succinyl-CoA + Acetyl-CoA. Succinyl-CoA + Acetyl-CoA <=> CoA + 3-Oxoadipyl-CoA (R00829, EC 2.3.1.16). Catalysed by acetyl-CoA acyltransferase: fadA (MOXK02_16800).
  2-Carboxy-2,5-dihydro-5-oxofuran-2-acetate <=> 2-Oxo-2,3-dihydrofuran-5-acetate. 2-Carboxy-2,5-dihydro-5-oxofuran-2-acetate <=> 2-Oxo-2,3-dihydrofuran-5-acetate + CO2 (R03470, EC 4.1.1.44). Catalysed by 4-carboxymuconolactone decarboxylase: MOXK02_12600.
  3-Hydroxypimeloyl-CoA => 3-Oxopimeloyl-CoA. 3-Hydroxypimeloyl-CoA + NAD+ <=> 3-Oxopimeloyl-CoA + NADH + H+ (R05305, EC 1.1.1.35). Catalysed by 3-hydroxyacyl-CoA dehydrogenase / enoyl-CoA hydratase / 3-hydroxybutyryl-CoA epimerase / enoyl-CoA isomerase: fadB (MOXK02_16810).
  3-Oxopimeloyl-CoA => Glutaryl-CoA. 3-Oxopimeloyl-CoA + CoA <=> Glutaryl-CoA + Acetyl-CoA (R05586, EC 2.3.1.16). Catalysed by acetyl-CoA acyltransferase: fadA.
  Crotonoyl-CoA => (S)-3-Hydroxybutanoyl-CoA. (S)-3-Hydroxybutanoyl-CoA <=> Crotonoyl-CoA + H2O (R03026, EC 4.2.1.17). Catalysed by 3-hydroxyacyl-CoA dehydrogenase / enoyl-CoA hydratase / 3-hydroxybutyryl-CoA epimerase / enoyl-CoA isomerase: fadB.
  Acetoacetyl-CoA => Acetyl-CoA. 2 Acetyl-CoA <=> CoA + Acetoacetyl-CoA (R00238, EC 2.3.1.16, 2.3.1.9). Catalysed by acetyl-CoA C-acetyltransferase: MOXK02_16740; acetyl-CoA acyltransferase: fadA.
